2_gapfilling_blastp (AuReMe/MeneVal): 3,8-divinyl-chlorophyllide a biosynthesis III (aerobic, light independent)
Organism: an organism or community that the file does not name
5 reactions and 11 genes.

- uroporphyrinogen-III + 4 H+ → coproporphyrinogen III + 4 CO2 in the cytosol. Uroporphyrinogen decarboxylase, encoded by c4954.
- coproporphyrinogen III + 2 H+ + dioxygen → 2 CO2 + 2 H2O + protoporphyrinogen IX in the cytosol. Coproporphyrinogen III oxidase, aerobic, encoded by (c2970) or (c4314) or (c4816) or (c3541).
- 3 dioxygen + protoporphyrinogen IX → protoporphyrin IX + 3 hydrogen peroxide in the cytosol. Protoporphyrinogen oxidase, encoded by (c4721) or (c4797).
- ATP + protoporphyrin IX + Mg2+ + H2O → 3 H+ + Mg-protoporphyrin + phosphate + ADP in the cytosol. Mg-protoporphyrin IX magnesium-lyase, encoded by (c4687) or (c2813) or (c1773).
- Mg-protoporphyrin + S-adenosyl-L-methionine → magnesium-protoporphyrin IX 13-monomethyl ester + S-adenosyl-L-homocysteine in the cytosol. S-adenosyl-L-methionine:magnesium-protoporphyrin-IX, encoded by c1063.

Genes: c4721, c4797, c1063, c2970, c4314, c4816, c3541, c4687, c2813, c1773, c4954